One subsystem of AGORA2 Escherichia coli KTE96, a genome-scale metabolic model of Escherichia coli KTE96, version 2.01: 4 reactions and 3 genes.

1. L-ascorbate 6-phosphate lactonase, EC 3.1.1.-
   L-ascorbate-6-phosphate + H2O -> 3-keto-L-gulonate-6-phosphate + H+  (cytosol)
   Genes: A1WG_RS10030
   MetaNetX MNXR68413

2. galactarate dehydratase, EC 4.2.1.42
   D-Galactarate -> 5-Dehydro-4-deoxy-D-glucarate + H2O  (cytosol)
   Genes: A1WG_RS15665
   MetaNetX MNXR2498

3. 5-dehydro-4-deoxyglucarate aldolase, EC 4.1.2.20
   5-Dehydro-4-deoxy-D-glucarate -> 2-Hydroxy-3-oxopropanoate + Pyruvate  (cytosol)
   Genes: A1WG_RS15675
   MetaNetX MNXR2674

4. 2-dehydro-3-deoxyglucarate aldolase (EC 4.1.2.20)
   2-Hydroxy-3-oxopropanoate + Pyruvate <-> 2-Dehydro-3-deoxy-D-glucarate  (cytosol)
   Genes: A1WG_RS15675
   MetaNetX MNXR6097

Genes: A1WG_RS15675, A1WG_RS10030, A1WG_RS15665

Subsystem: Ascorbate and aldarate metabolism